Riboflavin metabolism in Shewanella mangrovi
Subsystem of 1515746.3 (emmamglass/ProbioticsAndWomensHealth), a genome-scale metabolic model of Shewanella mangrovi. It holds 10 reactions and 13 genes.
The model file names no subsystems; reactions are grouped by the subsystem or pathway that their identifiers have in BiGG, VMH, KEGG or MetaCyc, so a group may be only a fragment of its pathway.
The model names genes by KEGG entries, such as son:SO_2831. These are probably homologs, not this organism's own genes.

- 3 H2O + GTP => 2,5-Diamino-6-(5'-phosphoribosylamino)-4-pyrimidineone + PPi + Formate + 3 H+ in the cytosol. GTP 7,8-8,9-dihydrolase (diphosphate-forming) (EC 3.5.4.25), encoded by son:SO_2831 or arn:CGK93_10245 or skh:STH12_00559.
- H2O + H+ + 2,5-Diamino-6-(5'-phosphoribosylamino)-4-pyrimidineone => 5-Amino-6--5-phosphoribosylaminouracil + NH3 in the cytosol. 2,5-Diamino-6-hydroxy-4-(5-phosphoribosylamino)-pyrimidine 2-aminohydrolase (EC 3.5.4.26), encoded by salg:BS332_13845.
- NADP + 5-Amino-6--5-phosphoribitylaminouracil <=> NADPH + H+ + 5-Amino-6--5-phosphoribosylaminouracil in the cytosol. 5-Amino-6-(5-Phosphoribitylamino)Uracil:Nadp+ 1'-Oxidoreductase (EC 1.1.1.193), encoded by salg:BS332_13845.
- D-Ribulose5-phosphate => 3-4-dihydroxy-2-butanone4-phosphate + Formate + H+ in the cytosol. 3,4-Dihydroxy-2-butanone 4-phosphate synthase (EC 4.1.99.12), encoded by salg:BS332_08385 or skh:STH12_00559.
- 4--1-D-Ribitylamino-5-aminouracil + 3-4-dihydroxy-2-butanone4-phosphate => 2 H2O + Phosphate + H+ + 6-7-Dimethyl-8--1-D-ribityllumazine in the cytosol. 5-amino-6-(D-ribitylamino)uracil butanedionetransferase (EC 2.5.1.78), encoded by salg:BS332_13860.
- 2 6-7-Dimethyl-8--1-D-ribityllumazine + H+ => Riboflavin + 4--1-D-Ribitylamino-5-aminouracil in the cytosol. 6,7-Dimethyl-8-(1-D-ribityl)lumazine:6,7-dimethyl-8-(1-D-ribityl) (EC 2.5.1.9), encoded by salg:BS332_17800 or salg:BS332_13850.
- ATP + Riboflavin <=> ADP + FMN in the cytosol. ATP:riboflavin 5'-phosphotransferase (EC 2.7.1.26), encoded by sbr:SY1_23010 or saz:Sama_0923.
- H2O + FMN => Phosphate + H+ + Riboflavin in the cytosol. Fmn Hydrolase (EC 3.1.3.-, 3.1.3.102, 3.1.3.2), encoded by vpk:M636_13075 or erm:EYR00_04730 or salg:BS332_05065.
- ATP + FMN => PPi + FAD in the cytosol. ATP:FMN adenylyltransferase (EC 2.7.7.2), encoded by sbr:SY1_23010 or saz:Sama_0923.
- 5-Amino-6--5-phosphoribitylaminouracil + H2O => Phosphate + 4--1-D-Ribitylamino-5-aminouracil in the cytosol. 5-amino-6-(5-phosphoribitylamino)uracil phosphatase (EC 3.1.3.-, 3.1.3.104), encoded by vpk:M636_13075 or erm:EYR00_04730 or salg:BS332_05065.